A KEGG organism pathway
Organism: Corynebacterium ulcerans 131002 (Prokaryotes > Bacteria > Actinomycetota > Corynebacterium) (part 4 of 5)
The steps and any description are KEGG's general ones. This genome's genes are matched to them by orthology.

Reaction sequence 64 (genes listed for only part of it)
Step 1: GMP <=> Guanosine. GMP + H2O <=> Guanosine + Orthophosphate (R01227, EC 3.1.3.5). Catalysed by 5'-nucleotidase: CUL131002_1597.
Step 2: Guanosine <=> Guanine. Guanosine + Orthophosphate <=> Guanine + alpha-D-Ribose 1-phosphate (R02147, EC 2.4.2.1). Catalysed by purine-nucleoside phosphorylase: deoD; purine-nucleoside/S-methyl-5'-thioadenosine phosphorylase / adenosine deaminase: CUL131002_1500c.
Step 3: Guanine <=> Xanthine. Reaction R01676. No gene is listed for this step.
Step 4: Xanthine <=> Urate. Reaction R02103 or R02107. No gene is listed for this step.

Further reactions
  Propenoyl-CoA <=> Propanoyl-CoA. Propanoyl-CoA + NADP+ <=> Propenoyl-CoA + NADPH + H+ (R00919, EC 1.3.1.-). Catalysed by acrylyl-CoA reductase (NADPH): mas (CUL131002_1734).
  (2S)-Ethylmalonyl-CoA <=> (2R)-Ethylmalonyl-CoA (R09979, EC 5.1.99.1). Catalysed by methylmalonyl-CoA/ethylmalonyl-CoA epimerase: CUL131002_0921c.
  2-Oxoglutarate <=> L-Glutamate. L-Glutamate + NADP+ + H2O <=> 2-Oxoglutarate + Ammonia + NADPH + H+ (R00248, EC 1.4.1.4). Catalysed by glutamate dehydrogenase (NADP+): gdh (CUL131002_1451c).
  D-Erythrose 4-phosphate + Glycerone phosphate <=> Sedoheptulose 1,7-bisphosphate. Sedoheptulose 1,7-bisphosphate <=> Glycerone phosphate + D-Erythrose 4-phosphate (R01829, EC 4.1.2.13). Catalysed by fructose-bisphosphate aldolase, class II: fbaA.
  5'-Methylthioadenosine <=> S-Methyl-5-thio-D-ribose 1-phosphate. 5'-Methylthioadenosine + Orthophosphate <=> Adenine + S-Methyl-5-thio-D-ribose 1-phosphate (R01402, EC 2.4.2.28). Catalysed by purine-nucleoside/S-methyl-5'-thioadenosine phosphorylase / adenosine deaminase: CUL131002_1500c.
  Cobalt-sirohydrochlorin <=> Cobalt-factor III. Cobalt-sirohydrochlorin + S-Adenosyl-L-methionine <=> Cobalt-factor III + S-Adenosyl-L-homocysteine (R05808, EC 2.1.1.151). Catalysed by precorrin-2 C20-methyltransferase / precorrin-3B C17-methyltransferase: cobJ.
  Cobalt-precorrin 4 <=> Cobalt-precorrin 5A. Cobalt-precorrin 4 + S-Adenosyl-L-methionine <=> Cobalt-precorrin 5A + S-Adenosyl-L-homocysteine (R05810, EC 2.1.1.271). Catalysed by precorrin-4/cobalt-precorrin-4 C11-methyltransferase: cobM.
  Cobalt-precorrin 6 <=> Cobalt-dihydro-precorrin 6. Cobalt-precorrin 6 + NADH + H+ <=> Cobalt-dihydro-precorrin 6 + NAD+ (R05812, EC 1.3.1.106). Catalysed by precorrin-6A/cobalt-precorrin-6A reductase: cobK.
  Cobalt-dihydro-precorrin 6 <=> Cobalt-precorrin 7. Cobalt-dihydro-precorrin 6 + S-Adenosyl-L-methionine <=> Cobalt-precorrin 7 + S-Adenosyl-L-homocysteine + CO2 (R07774, EC 2.1.1.196). Catalysed by precorrin-6B C5,15-methyltransferase / cobalt-precorrin-6B C5,C15-methyltransferase: cobL.
  Cobalt-precorrin 7 <=> Cobalt-precorrin 8. Cobalt-precorrin 7 + S-Adenosyl-L-methionine <=> Cobalt-precorrin 8 + S-Adenosyl-L-homocysteine (R07775, EC 2.1.1.289). Catalysed by precorrin-6B C5,15-methyltransferase / cobalt-precorrin-6B C5,C15-methyltransferase: cobL.
  Cobalt-precorrin 8 <=> Cobyrinate (R05814, EC 5.4.99.60). Catalysed by precorrin-8X/cobalt-precorrin-8 methylmutase: cobH.
  Cobyrinate <=> Cob(II)yrinate a,c diamide. Cobyrinate + 2 L-Glutamine + 2 ATP + 2 H2O <=> Cob(II)yrinate a,c diamide + 2 L-Glutamate + 2 ADP + 2 Orthophosphate (R05815, EC 6.3.5.11). Catalysed by cobyrinic acid a,c-diamide synthase: cobB.
  Geranylgeranyl diphosphate <=> Prephytoene diphosphate. 2 Geranylgeranyl diphosphate <=> Diphosphate + Prephytoene diphosphate (R02065, EC 2.5.1.32). Catalysed by 15-cis-phytoene synthase: crtB (CUL131002_2211).
  Prephytoene diphosphate <=> 15-cis-Phytoene. Prephytoene diphosphate <=> Diphosphate + 15-cis-Phytoene (R04218, EC 2.5.1.32). Catalysed by 15-cis-phytoene synthase: crtB.
  Dolichyl phosphate D-mannose + [Protein]-L-serine <=> (Man)1 (Ser/Thr)1. Dolichyl phosphate D-mannose + [Protein]-L-serine <=> Dolichyl phosphate + G13027 (R07620, EC 2.4.1.109). Catalysed by dolichyl-phosphate-mannose-protein mannosyltransferase: CUL131002_0731c.
  5-Aminopentanoate <=> 5-Oxopentanoate. 5-Aminopentanoate + 2-Oxoglutarate <=> 5-Oxopentanoate + L-Glutamate (R02274, EC 2.6.1.48). Catalysed by 4-aminobutyrate aminotransferase / (S)-3-amino-2-methylpropionate transaminase / 5-aminovalerate transaminase: gabT.
  5-Oxopentanoate <=> Glutarate. 5-Oxopentanoate + NAD+ + H2O <=> Glutarate + NADH + H+ (R02401, EC 1.2.1.20). Catalysed by succinate-semialdehyde dehydrogenase / glutarate-semialdehyde dehydrogenase: gabD, CUL131002_2049c, CUL131002_2196c, CUL131002_2199c.
  D-Glycerate <=> 2-Phospho-D-glycerate. D-Glycerate + ATP <=> 2-Phospho-D-glycerate + ADP (R08572, EC 2.7.1.165). Catalysed by glycerate 2-kinase: glxK (CUL131002_1452).
  2-Phosphoglycolate <=> Glycolate. 2-Phosphoglycolate + H2O <=> Glycolate + Orthophosphate (R01334, EC 3.1.3.18). Catalysed by phosphoglycolate phosphatase: pgp (CUL131002_1588).
  2-Methoxy-6-all-trans-polyprenyl-1,4-benzoquinol <=> 5-Methoxy-2-methyl-3-(all-trans-polyprenyl)benzene-1,4-diol. S-Adenosyl-L-methionine + 2-Methoxy-6-all-trans-polyprenyl-1,4-benzoquinol <=> S-Adenosyl-L-homocysteine + 5-Methoxy-2-methyl-3-(all-trans-polyprenyl)benzene-1,4-diol (R09737, EC 2.1.1.201). Catalysed by demethylmenaquinone methyltransferase / 2-methoxy-6-polyprenyl-1,4-benzoquinol methylase: ubiE.
  UDP-glucose <=> UDP-glucuronate. UDP-glucose + H2O + 2 NAD+ <=> UDP-glucuronate + 2 NADH + 2 H+ (R00286, EC 1.1.1.22). Catalysed by UDPglucose 6-dehydrogenase: udgA (CUL131002_2046c).
  Nicotinate D-ribonucleotide <=> Deamino-NAD+. ATP + Nicotinate D-ribonucleotide <=> Diphosphate + Deamino-NAD+ (R03005, EC 2.7.7.18). Catalysed by nicotinate-nucleotide adenylyltransferase: nadD (CUL131002_1676c).
  Deamino-NAD+ <=> NAD+. ATP + Deamino-NAD+ + Ammonia <=> AMP + Diphosphate + NAD+ (R00189, EC 6.3.1.5). Catalysed by NAD+ synthase: nadE (CUL131002_1781).
  (Z)-But-2-ene-1,2,3-tricarboxylate <=> (2S,3R)-3-Hydroxybutane-1,2,3-tricarboxylate. (2S,3R)-3-Hydroxybutane-1,2,3-tricarboxylate <=> (Z)-But-2-ene-1,2,3-tricarboxylate + H2O (R04425, EC 4.2.1.99). Catalysed by aconitate hydratase A / 2-methylisocitrate dehydratase: acn.
  L-Leucine <=> 4-Methyl-2-oxopentanoate. L-Leucine + 2-Oxoglutarate <=> 4-Methyl-2-oxopentanoate + L-Glutamate (R01090, EC 2.6.1.42). Catalysed by branched-chain amino acid aminotransferase: ilvE.
  Pyruvate <=> L-Alanine. L-Alanine + 2-Oxoglutarate <=> Pyruvate + L-Glutamate (R00258, EC 2.6.1.2). Catalysed by alanine-synthesizing transaminase: aspC (CUL131002_2040).
  Anthraniloyl-CoA <=> 2-Methylquinolin-4-ol. Anthraniloyl-CoA + 2 Malonyl-CoA <=> 2-Methylquinolin-4-ol + 3 CO2 + 3 CoA (R12049, EC 2.3.1.-). Catalysed by acyl carrier protein: acp (CUL131002_1596).
  Indoleglycerol phosphate <=> Indole. Indoleglycerol phosphate <=> Indole + D-Glyceraldehyde 3-phosphate (R02340, EC 4.2.1.20). Catalysed by tryptophan synthase alpha chain: trpA; tryptophan synthase beta chain: trpB.
  5,10-Methylenetetrahydrofolate <=> 5-Methyltetrahydrofolate. 5-Methyltetrahydrofolate + NAD+ <=> 5,10-Methylenetetrahydrofolate + NADH + H+ (R07168, EC 1.5.1.54). Catalysed by methylenetetrahydrofolate reductase (NADH): metF (CUL131002_1518c).
  2-Oxo-3-hydroxy-4-phosphobutanoate <=> O-Phospho-4-hydroxy-L-threonine. O-Phospho-4-hydroxy-L-threonine + 2-Oxoglutarate <=> 2-Oxo-3-hydroxy-4-phosphobutanoate + L-Glutamate (R05085, EC 2.6.1.52). Catalysed by phosphoserine aminotransferase: serC.
  Thiamin monophosphate <=> Thiamine. Thiamin monophosphate + H2O <=> Thiamine + Orthophosphate (R02135, EC 3.1.3.100). Catalysed by ribosome biogenesis GTPase / thiamine phosphate phosphatase: rsgA (CUL131002_0584c).
  L-Threonine <=> 2-Oxobutanoate. L-Threonine <=> 2-Oxobutanoate + Ammonia (R00996, EC 4.3.1.19). Catalysed by threonine dehydratase: ilvA (CUL131002_1484c).
  Pimelate <=> Pimeloyl-CoA. ATP + Pimelate + CoA <=> AMP + Diphosphate + Pimeloyl-CoA (R03209, EC 6.2.1.14). Catalysed by 6-carboxyhexanoate--CoA ligase: bioW (CUL131002_1273).
  Ammonia <=> L-Glutamine. ATP + L-Glutamate + Ammonia <=> ADP + Orthophosphate + L-Glutamine (R00253, EC 6.3.1.2). Catalysed by glutamine synthetase: glnA1 (CUL131002_1562), glnA2 (CUL131002_1577c).
  (2R)-3-Sulfolactate <=> 3-Sulfopyruvate. (2R)-3-Sulfolactate + NAD+ <=> 3-Sulfopyruvate + NADH + H+ (R07136, EC 1.1.1.37). Catalysed by malate dehydrogenase: mdh.
  Ascorbate <=> L-Ascorbate 6-phosphate. Protein N(pi)-phospho-L-histidine + Ascorbate <=> Protein histidine + L-Ascorbate 6-phosphate (R07671, EC 2.7.1.194). Catalysed by ascorbate PTS system EIIA or EIIAB component: sgaA (CUL131002_0113); ascorbate PTS system EIIC component: ulaA (CUL131002_0114).
  Adenylated molybdopterin <=> Molybdoenzyme molybdenum cofactor. Adenylated molybdopterin + Molybdate <=> Molybdoenzyme molybdenum cofactor + AMP + H2O (R09735, EC 2.10.1.1). Catalysed by molybdopterin molybdotransferase: moeA (CUL131002_0726).
  L-Serine <=> Pyruvate. L-Serine <=> Pyruvate + Ammonia (R00220, EC 4.3.1.17, 4.3.1.19). Catalysed by L-serine dehydratase: sdaA (CUL131002_0417), sdaB (CUL131002_1254); threonine dehydratase: ilvA.
  8-Amino-7-(carboxyamino)nonanoate <=> Dethiobiotin. 8-Amino-7-(carboxyamino)nonanoate + ATP <=> Dethiobiotin + ADP + Orthophosphate (R12934, EC 6.3.3.3). Catalysed by dethiobiotin synthetase: bioD1, bioD2.
  L-Glutamate + L-Cysteine <=> gamma-L-Glutamyl-L-cysteine. ATP + L-Glutamate + L-Cysteine <=> ADP + Orthophosphate + gamma-L-Glutamyl-L-cysteine (R00894, EC 6.3.2.2). Catalysed by glutamate---cysteine ligase / carboxylate-amine ligase: CUL131002_1932c.
  1D-myo-Inositol 3-phosphate <=> myo-Inositol. 1D-myo-Inositol 3-phosphate + H2O <=> myo-Inositol + Orthophosphate (R01187, EC 3.1.3.25). Catalysed by myo-inositol-1(or 4)-monophosphatase: suhB (CUL131002_1303c), impA2 (CUL131002_1464c).
  1-Acyl-sn-glycerol 3-phosphate <=> Phosphatidate. Phosphatidate + CoA <=> 1-Acyl-sn-glycerol 3-phosphate + Acyl-CoA (R02241, EC 2.3.1.51). Catalysed by 1-acyl-sn-glycerol-3-phosphate acyltransferase: plsC (CUL131002_1526c).
  1,2-Diacyl-sn-glycerol <=> Triacylglycerol. Triacylglycerol + CoA <=> 1,2-Diacyl-sn-glycerol + Acyl-CoA (R02251, EC 2.3.1.20). Catalysed by diacylglycerol O-acyltransferase / trehalose O-mycolyltransferase / mycolyltransferase Ag85: cmtB.
  (S)-1-Pyrroline-5-carboxylate <=> L-Proline. L-Proline + NAD+ <=> (S)-1-Pyrroline-5-carboxylate + NADH + H+ (R01248, EC 1.5.1.2). Catalysed by pyrroline-5-carboxylate reductase: CUL131002_0309.
  Phosphatidate <=> CDP-diacylglycerol. CTP + Phosphatidate <=> Diphosphate + CDP-diacylglycerol (R01799, EC 2.7.7.41). Catalysed by phosphatidate cytidylyltransferase: cdsA (CUL131002_1408c).
  Fe-coproporphyrin III <=> Heme. Fe-coproporphyrin III + 2 S-Adenosyl-L-methionine <=> Heme + 2 CO2 + 2 5'-Deoxyadenosine + 2 L-Methionine (R12002, EC 1.3.98.6). Catalysed by AdoMet-dependent heme synthase: pqqE (CUL131002_1025).
  L-Arogenate <=> L-Phenylalanine. L-Arogenate <=> L-Phenylalanine + H2O + CO2 (R00691, EC 4.2.1.51). Catalysed by prephenate dehydratase: pheA.
  Nitrite <=> Ammonia. Ammonia + 2 H2O + 6 Ferricytochrome c <=> Nitrite + 6 Ferrocytochrome c + 6 H+ (R05712, EC 1.7.2.2). Catalysed by nitrite reductase (cytochrome c-552): nrfA (CUL131002_1963c); cytochrome c nitrite reductase small subunit: nrfC (CUL131002_1964c).
  UDP-alpha-D-galactose <=> UDP-alpha-D-galactofuranose (R00505, EC 5.4.99.9). Catalysed by UDP-galactopyranose mutase: glf (CUL131002_2089c).
  Hexadecanoic acid <=> Palmitoyl-CoA. ATP + Hexadecanoic acid + CoA <=> AMP + Palmitoyl-CoA + Diphosphate (R01280, EC 6.2.1.3). Catalysed by long-chain-fatty-acid---CoA ligase: lcfA1 (CUL131002_0301c), fad15 (CUL131002_1632c).
  D-Ribose 5-phosphate <=> 5-Phospho-alpha-D-ribose 1-diphosphate. ATP + D-Ribose 5-phosphate <=> AMP + 5-Phospho-alpha-D-ribose 1-diphosphate (R01049, EC 2.7.6.1). Catalysed by ribose-phosphate pyrophosphokinase: prs (CUL131002_0763c).
  D-Ribose 5-phosphate + D-Glyceraldehyde 3-phosphate + L-Glutamine <=> Pyridoxal phosphate. D-Ribose 5-phosphate + D-Glyceraldehyde 3-phosphate + L-Glutamine <=> Pyridoxal phosphate + L-Glutamate + 3 H2O + Orthophosphate (R10089, EC 4.3.3.6). Catalysed by pyridoxal 5'-phosphate synthase pdxS subunit: pdxS (CUL131002_0175); pyridoxal 5'-phosphate synthase pdxT subunit: pdxT (CUL131002_0176).
  2-Oxoadipate <=> Glutaryl-CoA. 2-Oxoadipate + CoA + NAD+ <=> Glutaryl-CoA + CO2 + NADH + H+ (R01933, EC 1.2.1.-). Catalysed by dihydrolipoyl dehydrogenase: lpd.
  Malonyl-[acyl-carrier protein] + Hexadecanoyl-[acp] <=> 3-Oxostearoyl-[acp]. Hexadecanoyl-[acp] + Malonyl-[acyl-carrier protein] <=> 3-Oxostearoyl-[acp] + Acyl-carrier protein + CO2 (R07762, EC 2.3.1.-). Catalysed by fatty acid synthase, bacteria type: fas.
  3-Oxostearoyl-[acp] <=> (3R)-3-Hydroxyoctadecanoyl-[acyl-carrier protein]. 3-Oxostearoyl-[acp] + NADPH + H+ <=> (3R)-3-Hydroxyoctadecanoyl-[acyl-carrier protein] + NADP+ (R07763, EC 2.3.1.-). Catalysed by fatty acid synthase, bacteria type: fas.
  (3R)-3-Hydroxyoctadecanoyl-[acyl-carrier protein] <=> (2E)-Octadecenoyl-[acp]. (3R)-3-Hydroxyoctadecanoyl-[acyl-carrier protein] <=> (2E)-Octadecenoyl-[acp] + H2O (R07764, EC 2.3.1.-). Catalysed by fatty acid synthase, bacteria type: fas.
  (2E)-Octadecenoyl-[acp] <=> Octadecanoyl-[acyl-carrier protein]. (2E)-Octadecenoyl-[acp] + NADH + H+ <=> Octadecanoyl-[acyl-carrier protein] + NAD+ (R07765, EC 2.3.1.-). Catalysed by fatty acid synthase, bacteria type: fas.
  Retinol <=> Retinal. Retinol + NAD+ <=> Retinal + NADH + H+ (R02124, EC 1.1.1.1). Catalysed by alcohol dehydrogenase, propanol-preferring: adhA (CUL131002_2007c).
  CoA <=> Acyl-carrier protein. CoA + Apo-[acyl-carrier protein] <=> Adenosine 3',5'-bisphosphate + Acyl-carrier protein (R01625, EC 2.7.8.7). Catalysed by holo-[acyl-carrier protein] synthase: acpS (CUL131002_1749c); enterobactin synthetase component D / holo-[acyl-carrier protein] synthase: entD (CUL131002_1371c).
  Hexadecanoyl-[acp] <=> Palmitoyl-CoA. Hexadecanoyl-[acp] + CoA <=> Palmitoyl-CoA + Acyl-carrier protein (R10700, EC 2.3.1.-). Catalysed by fatty acid synthase, bacteria type: fas.
  Acetyl-CoA <=> Malonyl-CoA. Malonyl-CoA + Pyruvate <=> Acetyl-CoA + Oxaloacetate (R00353, EC 2.1.3.1). Catalysed by methylmalonyl-CoA carboxyltransferase 5S subunit: CUL131002_0619; methylmalonyl-CoA carboxyltransferase 12S subunit: mmdA (CUL131002_0620), CUL131002_0621; methylmalonyl-CoA carboxyltransferase 1.3S subunit: CUL131002_0622.
  3-Oxopropanoate <=> beta-Alanine. beta-Alanine + 2-Oxoglutarate <=> 3-Oxopropanoate + L-Glutamate (R00908, EC 2.6.1.19). Catalysed by 4-aminobutyrate aminotransferase / (S)-3-amino-2-methylpropionate transaminase / 5-aminovalerate transaminase: gabT.
  Propanoyl-CoA <=> Propanoyl phosphate. Propanoyl-CoA + Orthophosphate <=> Propanoyl phosphate + CoA (R00921, EC 2.3.1.8). Catalysed by phosphate acetyltransferase: eutD.
  Propanoyl-CoA <=> (S)-Methylmalonyl-CoA. (S)-Methylmalonyl-CoA + Pyruvate <=> Propanoyl-CoA + Oxaloacetate (R00930, EC 2.1.3.1). Catalysed by methylmalonyl-CoA carboxyltransferase 5S subunit: CUL131002_0619.
  Fumarate <=> L-Aspartate. L-Aspartate <=> Fumarate + Ammonia (R00490, EC 4.3.1.1). Catalysed by aspartate ammonia-lyase: aspA (CUL131002_1140c).
  L-Glutamate <=> L-Glutamine. L-Glutamine + H2O <=> L-Glutamate + Ammonia (R00256, EC 3.5.1.2, 6.3.5.5). Catalysed by carbamoyl-phosphate synthase large subunit: carB; carbamoyl-phosphate synthase small subunit: carA; phosphoribosylformylglycinamidine synthase subunit PurQ / glutaminase: purQ.
  L-Glutamate <=> D-Glutamate (R00260, EC 5.1.1.3). Catalysed by glutamate racemase: murI (CUL131002_1761c).
  Pyridoxine <=> Pyridoxine phosphate. ATP + Pyridoxine <=> ADP + Pyridoxine phosphate (R01909, EC 2.7.1.35). Catalysed by pyridoxine kinase: pdxY (CUL131002_1622c).
  Acetaldehyde <=> Acetate. Acetaldehyde + NADP+ + H2O <=> Acetate + NADPH + H+ (R00711, EC 1.2.1.-). Catalysed by aldehyde dehydrogenase: aldH (CUL131002_2008c).
  Acetyl phosphate <=> Acetate. Acetyl phosphate + H2O <=> Acetate + Orthophosphate (R00317, EC 3.6.1.7). Catalysed by acylphosphatase: acyP (CUL131002_1443c).
  Pyruvate <=> Acetyl-CoA. Pyruvate + CoA + NAD+ <=> Acetyl-CoA + CO2 + NADH + H+ (R00209, EC 1.2.1.104). Catalysed by pyruvate dehydrogenase E1 component: aceE (CUL131002_1594); dihydrolipoyl dehydrogenase: lpd; pyruvate dehydrogenase E2 component (dihydrolipoyllysine-residue acetyltransferase): aceF (CUL131002_1548).
  Pyruvate <=> Acetyl-CoA. Acetyl-CoA + Formate <=> CoA + Pyruvate (R00212, EC 2.3.1.54). Catalysed by formate C-acetyltransferase: pflB (CUL131002_0297c).
  Pyruvate <=> (R)-Lactate. (R)-Lactate + Acceptor <=> Pyruvate + Reduced acceptor (R00297, EC 1.1.99.6). Catalysed by D-lactate dehydrogenase: CUL131002_1107c.
  Pyruvate <=> (S)-Lactate. (S)-Lactate + NAD+ <=> Pyruvate + NADH + H+ (R00703, EC 1.1.1.27). Catalysed by L-lactate dehydrogenase: ldhA (CUL131002_0346c), ldh (CUL131002_2113c).
  D-Alanine <=> D-Alanyl-D-alanine. ATP + 2 D-Alanine <=> ADP + Orthophosphate + D-Alanyl-D-alanine (R01150, EC 6.3.2.4). Catalysed by D-alanine-D-alanine ligase: ddl (CUL131002_0999).
  Pyruvate <=> Mercaptopyruvate. Mercaptopyruvate + Thioredoxin <=> Hydrogen sulfide + Pyruvate + Thioredoxin disulfide (R03105, EC 2.8.1.2). Catalysed by thiosulfate/3-mercaptopyruvate sulfurtransferase: sseA1 (CUL131002_0060c), cysA (CUL131002_0534c), sseB (CUL131002_1982c).
  Pyruvate <=> Acetate. Pyruvate + Ubiquinone + H2O <=> Acetate + Ubiquinol + CO2 (R03145, EC 1.2.5.1). Catalysed by pyruvate dehydrogenase (quinone): poxB (CUL131002_1855c).
  L-Cysteine + [Enzyme]-cysteine <=> [Enzyme]-S-sulfanylcysteine. [Enzyme]-cysteine + L-Cysteine <=> [Enzyme]-S-sulfanylcysteine + L-Alanine (R07460, EC 2.8.1.7). Catalysed by cysteine desulfurase: nifS (CUL131002_0931).
  Phosphoenolpyruvate <=> Pyruvate. Nucleoside triphosphate + Pyruvate <=> NDP + Phosphoenolpyruvate (R02320, EC 2.7.1.40). Catalysed by pyruvate kinase: pyk.
  2-Oxoglutarate <=> Succinyl-CoA. 2-Oxoglutarate + CoA + NAD+ <=> Succinyl-CoA + CO2 + NADH + H+ (R08549, EC 1.2.1.105). Catalysed by dihydrolipoyl dehydrogenase: lpd; multifunctional 2-oxoglutarate metabolism enzyme: odhA.
  D-Glutamate <=> D-Glutamine. D-Glutamine + H2O <=> D-Glutamate + Ammonia (R01579, EC 3.5.1.2). Catalysed by phosphoribosylformylglycinamidine synthase subunit PurQ / glutaminase: purQ.
  (S)-3-Hydroxyisobutyrate <=> (S)-Methylmalonate semialdehyde. (S)-3-Hydroxyisobutyrate + NAD+ <=> (S)-Methylmalonate semialdehyde + NADH + H+ (R05066, EC 1.1.1.31). Catalysed by 3-hydroxyisobutyrate dehydrogenase: mmsB1 (CUL131002_0198c), mmsB2 (CUL131002_0326c).
  (S)-Methylmalonate semialdehyde <=> L-3-Aminoisobutanoate. L-3-Aminoisobutanoate + 2-Oxoglutarate <=> (S)-Methylmalonate semialdehyde + L-Glutamate (R04188, EC 2.6.1.22). Catalysed by 4-aminobutyrate aminotransferase / (S)-3-amino-2-methylpropionate transaminase / 5-aminovalerate transaminase: gabT.
  3-Fumarylpyruvate <=> Fumarate + Pyruvate. 3-Fumarylpyruvate + H2O <=> Fumarate + Pyruvate (R01085, EC 3.7.1.5). Catalysed by acylpyruvate hydrolase: hpaF (CUL131002_0201).
  D-Fructose 6-phosphate <=> D-Fructose 1,6-bisphosphate. Diphosphate + D-Fructose 6-phosphate <=> Orthophosphate + D-Fructose 1,6-bisphosphate (R00764, EC 2.7.1.90). Catalysed by ATP-dependent phosphofructokinase / diphosphate-dependent phosphofructokinase: pfkA.
  GTP <=> Guanosine 3'-diphosphate 5'-triphosphate. ATP + GTP <=> AMP + Guanosine 3'-diphosphate 5'-triphosphate (R00429, EC 2.7.6.5). Catalysed by GTP diphosphokinase / guanosine-3',5'-bis(diphosphate) 3'-diphosphatase: relA (CUL131002_1260c).
  Guanosine 3'-diphosphate 5'-triphosphate <=> Guanosine 3',5'-bis(diphosphate). Guanosine 3'-diphosphate 5'-triphosphate + H2O <=> Guanosine 3',5'-bis(diphosphate) + Orthophosphate (R03409, EC 3.6.1.11, 3.6.1.40). Catalysed by exopolyphosphatase / guanosine-5'-triphosphate,3'-diphosphate pyrophosphatase: gppA1 (CUL131002_0307), gppA2 (CUL131002_0777).
  Guanosine 3',5'-bis(diphosphate) <=> GDP. Guanosine 3',5'-bis(diphosphate) + H2O <=> GDP + Diphosphate (R00336, EC 3.1.7.2). Catalysed by GTP diphosphokinase / guanosine-3',5'-bis(diphosphate) 3'-diphosphatase: relA.
  GDP <=> GTP. GTP + Pyruvate <=> GDP + Phosphoenolpyruvate (R00430, EC 2.7.1.40). Catalysed by pyruvate kinase: pyk.
  GTP <=> 3',5'-Cyclic GMP. GTP <=> 3',5'-Cyclic GMP + Diphosphate (R00434, EC 4.6.1.1). Catalysed by adenylate cyclase: cya (CUL131002_0269c).
  Guanine <=> GMP. GMP + Diphosphate <=> Guanine + 5-Phospho-alpha-D-ribose 1-diphosphate (R01229, EC 2.4.2.8). Catalysed by hypoxanthine phosphoribosyltransferase: hpt (CUL131002_1906c).
  Xanthine <=> Xanthosine 5'-phosphate. Xanthosine 5'-phosphate + Diphosphate <=> Xanthine + 5-Phospho-alpha-D-ribose 1-diphosphate (R02142, EC 2.4.2.8). Catalysed by hypoxanthine phosphoribosyltransferase: hpt.
  Xanthosine 5'-phosphate <=> Xanthosine. Xanthosine 5'-phosphate + H2O <=> Xanthosine + Orthophosphate (R02719, EC 3.1.3.5). Catalysed by 5'-nucleotidase: CUL131002_1597.
  Xanthosine <=> Xanthine. Xanthosine + Orthophosphate <=> Xanthine + alpha-D-Ribose 1-phosphate (R02297, EC 2.4.2.1). Catalysed by purine-nucleoside phosphorylase: deoD.
  dGTP <=> dGMP. dGTP + H2O <=> dGMP + Diphosphate (R01855, EC 3.6.1.-). Catalysed by XTP/dITP diphosphohydrolase: CUL131002_1758c.
  dGTP <=> Deoxyguanosine. dGTP + H2O <=> Deoxyguanosine + Triphosphate (R01856, EC 3.1.5.1). Catalysed by dGTPase: dgt (CUL131002_1609c).
  Deoxyguanosine <=> dGMP. dGMP + H2O <=> Deoxyguanosine + Orthophosphate (R01968, EC 3.1.3.5). Catalysed by 5'-nucleotidase: CUL131002_1597.
  Deoxyguanosine <=> Guanine. Deoxyguanosine + Orthophosphate <=> Guanine + 2-Deoxy-D-ribose 1-phosphate (R01969, EC 2.4.2.1). Catalysed by purine-nucleoside phosphorylase: deoD.
  GTP <=> dGTP. GTP + Formate <=> dGTP + CO2 + H2O (R11633, EC 1.1.98.6). Catalysed by ribonucleoside-triphosphate reductase (formate): nrdD (CUL131002_0383c).
  Dihydrofolate <=> Folate. Dihydrofolate + NAD+ <=> Folate + NADH + H+ (R02235, EC 1.5.1.3). Catalysed by dihydrofolate reductase: folA.
  Folate <=> Tetrahydrofolate. Tetrahydrofolate + 2 NAD+ <=> Folate + 2 NADH + 2 H+ (R00937, EC 1.5.1.3). Catalysed by dihydrofolate reductase: folA.
  Folinic acid <=> 5,10-Methenyltetrahydrofolate. ATP + Folinic acid + H+ <=> ADP + Orthophosphate + 5,10-Methenyltetrahydrofolate (R02301, EC 6.3.3.2). Catalysed by 5-formyltetrahydrofolate cyclo-ligase: CUL131002_0724c.
  Tetrahydrofolate <=> 10-Formyltetrahydrofolate. L-Methionyl-tRNA + 10-Formyltetrahydrofolate <=> Tetrahydrofolate + N-Formylmethionyl-tRNA (R03940, EC 2.1.2.9). Catalysed by methionyl-tRNA formyltransferase: fmt (CUL131002_1215c).
  Tetrahydrofolate <=> 5,10-Methenyltetrahydrofolate. 5'-Phosphoribosylglycinamide + 5,10-Methenyltetrahydrofolate + H2O <=> 5'-Phosphoribosyl-N-formylglycinamide + Tetrahydrofolate (R04326, EC 2.1.2.2). Catalysed by phosphoribosylglycinamide formyltransferase 1: purN.
  Folate <=> Tetrahydrofolate. Tetrahydrofolate + 2 NADP+ <=> Folate + 2 NADPH + 2 H+ (R00940, EC 1.5.1.3). Catalysed by dihydrofolate reductase: folA.
  Dihydrofolate <=> Folate. Dihydrofolate + NADP+ <=> Folate + NADPH + H+ (R02236, EC 1.5.1.3). Catalysed by dihydrofolate reductase: folA.
  L-Methionine <=> Methanethiol. O-Acetyl-L-homoserine + Methanethiol <=> L-Methionine + Acetate (R00651, EC 2.5.1.49). Catalysed by O-acetylhomoserine (thiol)-lyase: met (CUL131002_0509c).
  Thiosulfate <=> Sulfite. Thiosulfate + Cyanide ion <=> Sulfite + Thiocyanate (R01931, EC 2.8.1.1). Catalysed by thiosulfate/3-mercaptopyruvate sulfurtransferase: sseA1, cysA, sseB.
  Adenylyl sulfate <=> P1,P4-Bis(5'-adenosyl)tetraphosphate. Adenylyl sulfate + ATP <=> Sulfate + P1,P4-Bis(5'-adenosyl)tetraphosphate (R01618, EC 2.7.7.53). Catalysed by ATP adenylyltransferase: CUL131002_1279c.
  AMP <=> Adenine. AMP + H2O <=> Adenine + D-Ribose 5-phosphate (R00182, EC 3.2.2.4). Catalysed by AMP nucleosidase: amn (CUL131002_0088).
  Adenosine <=> Adenine. Adenosine + Orthophosphate <=> Adenine + alpha-D-Ribose 1-phosphate (R01561, EC 2.4.2.1). Catalysed by purine-nucleoside phosphorylase: deoD; purine-nucleoside/S-methyl-5'-thioadenosine phosphorylase / adenosine deaminase: CUL131002_1500c.
  AMP <=> Adenine. AMP + Diphosphate <=> Adenine + 5-Phospho-alpha-D-ribose 1-diphosphate (R00190, EC 2.4.2.7). Catalysed by adenine phosphoribosyltransferase: apt (CUL131002_1261c).
  P1,P4-Bis(5'-adenosyl)tetraphosphate <=> ADP. ADP + ATP <=> Orthophosphate + P1,P4-Bis(5'-adenosyl)tetraphosphate (R00126, EC 2.7.7.53). Catalysed by ATP adenylyltransferase: CUL131002_1279c.
  ATP <=> 3',5'-Cyclic AMP. ATP <=> 3',5'-Cyclic AMP + Diphosphate (R00089, EC 4.6.1.1). Catalysed by adenylate cyclase: cya.
  dATP <=> dADP. dATP + Pyruvate <=> dADP + Phosphoenolpyruvate (R01138, EC 2.7.1.40). Catalysed by pyruvate kinase: pyk.
  dADP <=> dAMP. ATP + dAMP <=> ADP + dADP (R01547, EC 2.7.4.3). Catalysed by adenylate kinase: adk.
  dAMP <=> Deoxyadenosine. dAMP + H2O <=> Deoxyadenosine + Orthophosphate (R02088, EC 3.1.3.5). Catalysed by 5'-nucleotidase: CUL131002_1597.
  Deoxyadenosine <=> Deoxyinosine. Deoxyadenosine + H2O <=> Deoxyinosine + Ammonia (R02556, EC 3.5.4.4). Catalysed by adenosine deaminase: add.
  Deoxyadenosine <=> Adenine. Deoxyadenosine + Orthophosphate <=> Adenine + 2-Deoxy-D-ribose 1-phosphate (R02557, EC 2.4.2.1). Catalysed by purine-nucleoside phosphorylase: deoD.
  ATP <=> dATP. ATP + Formate <=> dATP + CO2 + H2O (R11634, EC 1.1.98.6). Catalysed by ribonucleoside-triphosphate reductase (formate): nrdD.
  Methanesulfonic acid <=> Sulfite. Methanesulfonic acid + Reduced FMN + Oxygen <=> FMN + Sulfite + H2O + Formaldehyde (R10206, EC 1.14.14.34, 1.14.14.5). Catalysed by FMN reductase: CUL131002_1253, azoR (CUL131002_1334).
  Cob(I)yrinate a,c diamide <=> Adenosyl cobyrinate a,c diamide. Cob(I)yrinate a,c diamide + ATP <=> Adenosyl cobyrinate a,c diamide + Triphosphate (R05220, EC 2.5.1.17). Catalysed by cob(I)alamin adenosyltransferase: yvqK; cob(I)alamin adenosyltransferase: cobO.
  1-(5'-Phosphoribosyl)-5-amino-4-imidazolecarboxamide <=> 5-Amino-4-imidazolecarboxyamide. 1-(5'-Phosphoribosyl)-5-amino-4-imidazolecarboxamide + Diphosphate <=> 5-Amino-4-imidazolecarboxyamide + 5-Phospho-alpha-D-ribose 1-diphosphate (R04378, EC 2.4.2.7). Catalysed by adenine phosphoribosyltransferase: apt.
  Inosine <=> Hypoxanthine. Inosine + H2O <=> Hypoxanthine + D-Ribose (R01770, EC 3.2.2.2). Catalysed by inosine/uridine nucleosidase: CUL131002_1885c.
  Hypoxanthine <=> Deoxyinosine. Deoxyinosine + Orthophosphate <=> Hypoxanthine + 2-Deoxy-D-ribose 1-phosphate (R02748, EC 2.4.2.1). Catalysed by purine-nucleoside phosphorylase: deoD.
  IMP <=> Hypoxanthine. IMP + Diphosphate <=> Hypoxanthine + 5-Phospho-alpha-D-ribose 1-diphosphate (R01132, EC 2.4.2.8). Catalysed by hypoxanthine phosphoribosyltransferase: hpt.
  IMP <=> GMP. IMP + Ammonia + NADP+ <=> GMP + NADPH + H+ (R01134, EC 1.7.1.7). Catalysed by GMP reductase: CUL131002_1566c.
  Dimethylallyl diphosphate <=> tRNA containing 6-isopentenyladenosine. Dimethylallyl diphosphate + tRNA adenine <=> Diphosphate + tRNA containing 6-isopentenyladenosine (R01122, EC 2.5.1.75). Catalysed by tRNA dimethylallyltransferase: miaA (CUL131002_1341c).
  3-Methyl-2-oxobutanoic acid <=> L-Valine. L-Valine + Pyruvate <=> 3-Methyl-2-oxobutanoic acid + L-Alanine (R01215, EC 2.6.1.66). Catalysed by alanine-synthesizing transaminase: aspC.
  2-Oxobutanoate <=> Propanoyl-CoA. 2-Oxobutanoate + CoA <=> Propanoyl-CoA + Formate (R06987, EC 2.3.1.54). Catalysed by formate C-acetyltransferase: pflB.
  D-Fructose 1-phosphate <=> Glycerone phosphate. D-Fructose 1-phosphate <=> Glycerone phosphate + D-Glyceraldehyde (R02568, EC 4.1.2.13). Catalysed by fructose-bisphosphate aldolase, class II: fbaA.
  D-Fructose 1-phosphate <=> D-Fructose 1,6-bisphosphate. ATP + D-Fructose 1-phosphate <=> ADP + D-Fructose 1,6-bisphosphate (R13203, EC 2.7.1.56). Catalysed by 1-phosphofructokinase: fruK (CUL131002_1330).
  D-Mannose <=> D-Mannose 6-phosphate. Protein N(pi)-phospho-L-histidine + D-Mannose <=> Protein histidine + D-Mannose 6-phosphate (R02630, EC 2.7.1.191). Catalysed by mannose PTS system EIIBCA component: manP (CUL131002_1431c).
  D-Fructose <=> D-Fructose 1-phosphate. Protein N(pi)-phospho-L-histidine + D-Fructose <=> Protein histidine + D-Fructose 1-phosphate (R03232, EC 2.7.1.202). Catalysed by fructose PTS system EIIBC or EIIC component: ptsF (CUL131002_1331).
  alpha-D-Glucose <=> beta-D-Glucose (R01602, EC 5.1.3.3). Catalysed by aldose 1-epimerase: yihR.
  beta-D-Glucose <=> beta-D-Glucose 6-phosphate. ATP + beta-D-Glucose <=> ADP + beta-D-Glucose 6-phosphate (R01600, EC 2.7.1.2). Catalysed by glucokinase: glk, nanK.
  beta-D-Glucose <=> beta-D-Glucose 6-phosphate. Polyphosphate + beta-D-Glucose <=> Polyphosphate + beta-D-Glucose 6-phosphate (R02187, EC 2.7.1.63). Catalysed by polyphosphate glucokinase: ppgK.
  alpha-D-Glucose 6-phosphate <=> alpha-D-Glucose. Protein N(pi)-phospho-L-histidine + D-Glucose <=> Protein histidine + alpha-D-Glucose 6-phosphate (R02738, EC 2.7.1.199). Catalysed by sugar PTS system EIIA component: nagE2 (CUL131002_0170).
  CTP <=> CMP. CTP + H2O <=> CMP + Diphosphate (R00515, EC 3.6.1.-). Catalysed by nucleoside triphosphate pyrophosphatase: maf (CUL131002_0538c).
  CMP <=> Cytidine. CMP + H2O <=> Cytidine + Orthophosphate (R00511, EC 3.1.3.5). Catalysed by 5'-nucleotidase: CUL131002_1597.
  Cytidine <=> Uridine. Cytidine + H2O <=> Uridine + Ammonia (R01878, EC 3.5.4.5). Catalysed by cytidine deaminase: cdd (CUL131002_2111c).
  Uridine <=> Uracil. Uridine + H2O <=> Uracil + D-Ribose (R01080, EC 3.2.2.3). Catalysed by inosine/uridine nucleosidase: CUL131002_1885c.
  CDP <=> CMP. ATP + CMP <=> ADP + CDP (R00512, EC 2.7.4.25). Catalysed by CMP/dCMP kinase: cmk (CUL131002_1070).
  dCTP <=> dUTP. dCTP + H2O <=> dUTP + Ammonia (R02325, EC 3.5.4.13). Catalysed by dCTP deaminase: dcd (CUL131002_2047c).
  dUDP <=> dUMP. ATP + dUMP <=> ADP + dUDP (R02098, EC 2.7.4.9). Catalysed by dTMP kinase: tmk.
  dUTP <=> UTP. UTP + Formate <=> dUTP + CO2 + H2O (R11635, EC 1.1.98.6). Catalysed by ribonucleoside-triphosphate reductase (formate): nrdD.
  CTP <=> dCTP. CTP + Formate <=> dCTP + CO2 + H2O (R11636, EC 1.1.98.6). Catalysed by ribonucleoside-triphosphate reductase (formate): nrdD.
  L-Serine <=> Dehydroalanine. L-Serine <=> Dehydroalanine + H2O (R00590, EC 4.3.1.17). Catalysed by L-serine dehydratase: sdaA, sdaB.
  L-Serine <=> L-Cysteine. L-Serine + Hydrogen sulfide <=> L-Cysteine + H2O (R00891, EC 4.2.1.22). Catalysed by cystathionine beta-synthase: cbs.
  L-Serine <=> 5,10-Methylenetetrahydromethanopterin. L-Serine + 5,6,7,8-Tetrahydromethanopterin <=> 5,10-Methylenetetrahydromethanopterin + Glycine + H2O (R09099, EC 2.1.2.1). Catalysed by glycine hydroxymethyltransferase: glyA.
  Chitobiose <=> N-Acetyl-D-glucosamine. Chitobiose + H2O <=> 2 N-Acetyl-D-glucosamine (R00022, EC 3.2.1.52). Catalysed by beta-N-acetylhexosaminidase: nagA (CUL131002_2056c).
  Uroporphyrinogen I <=> Coproporphyrinogen I. Uroporphyrinogen I <=> Coproporphyrinogen I + 4 CO2 (R04972, EC 4.1.1.37). Catalysed by uroporphyrinogen decarboxylase: hemE.
  Protoporphyrin <=> Magnesium protoporphyrin. ATP + Protoporphyrin + Magnesium cation + H2O <=> ADP + Orthophosphate + Magnesium protoporphyrin + 2 H+ (R03877, EC 6.6.1.1). Catalysed by magnesium chelatase subunit I: CUL131002_1392c.

Name of this pathway: Metabolic pathways - Corynebacterium ulcerans 131002
KEGG pathway cuj01100
